SRR9219933.asm1 (Gibbons-Lab/2021_microbiome_course_data): Transport (part 1 of 2)
Organism: an organism or community that the file does not name
161 reactions and 127 genes.
The model file names no subsystems; reactions are grouped by the subsystem or pathway that their identifiers have in BiGG, VMH, KEGG or MetaCyc, so a group may be only a fragment of its pathway.

reaction | equation | compartment | EC | gene rule | PMID
2 Phosphoglycolate transport inout via proton symport | 2-Phosphoglycolate [extracellular space] + H+ [extracellular space] <=> 2-Phosphoglycolate [cytosol] + H+ [cytosol] | several | - | - | -
3 methylbutanoic acid transport H symport | 3 methylbutanoic acid [cytosol] + H+ [cytosol] <=> 3 methylbutanoic acid [extracellular space] + H+ [extracellular space] | several | - | - | -
MNXR68734 | 4-Hydroxy-benzyl alcohol [extracellular space] <=> 4-Hydroxy-benzyl alcohol [cytosol] | several | - | - | -
Trans-4-Hydroxy-L-proline transport (transport mechanism unknown - evidence from biolog data) | Trans 4 Hydroxy L proline [extracellular space] <=> Trans 4 Hydroxy L proline [cytosol] | several | - | - | -
Acetoacetate transport (transport mechanism unknown - evidence from biolog data) | Acetoacetate [extracellular space] <=> Acetoacetate [cytosol] | several | - | - | -
N-Acetyl-D-glucosamine transport via PEP:Pyr PTS | N-Acetyl-D-glucosamine [extracellular space] + Phosphoenolpyruvate [cytosol] => N-Acetyl-D-glucosamine 6-phosphate [cytosol] + Pyruvate [cytosol] | several | - | k141_46_107 or k141_46_304 or (k141_46_107 and k141_46_304) | -
Galactose transport via PTS | D-Galactose [extracellular space] + Phosphoenolpyruvate [cytosol] <=> D-Galactose 6-phosphate [cytosol] + Pyruvate [cytosol] | several | - | k141_46_107 | -
L-alanine transport via ABC system | L-Alanine [extracellular space] + ATP [cytosol] + H2O [cytosol] => ADP [cytosol] + L-Alanine [cytosol] + H+ [cytosol] + Phosphate [cytosol] | several | - | k141_46_424 or k141_46_544 or k141_46_545 or k141_46_780 or (k141_46_398 and k141_46_399 and k141_46_400 and k141_46_401) | -
ARBT6Pt | Arbutin 6-phosphate [extracellular space] <=> Arbutin 6-phosphate [cytosol] | several | - | - | -
Arbutin transport via PEPPyr PTS | Arbutin [extracellular space] + Phosphoenolpyruvate [cytosol] => Arbutin 6-phosphate [cytosol] + Pyruvate [cytosol] | several | - | k141_46_107 or (k141_46_107 and k141_46_304) | -
L-arabinose transport via ABC system | L-Arabinose [extracellular space] + ATP [cytosol] + H2O [cytosol] => ADP [cytosol] + L-Arabinose [cytosol] + H+ [cytosol] + Phosphate [cytosol] | several | 3.6.3.17 | k141_45_138 and k141_45_192 and k141_45_193 | -
L-arabinose transport via proton symport | L-Arabinose [extracellular space] + H+ [extracellular space] => L-Arabinose [cytosol] + H+ [cytosol] | several | - | k141_15_45 or k141_45_192 | -
L-ascorbate transport via PEP:Pyr PTS | L-Ascorbate [extracellular space] + Phosphoenolpyruvate [cytosol] => L-ascorbate-6-phosphate [cytosol] + Pyruvate [cytosol] | several | - | k141_46_107 | -
L asparagine reversible transport via proton symport | L-Asparagine [extracellular space] + H+ [extracellular space] => L-Asparagine [cytosol] + H+ [cytosol] | several | - | k141_27_52 | -
L-aspartate transport via ABC system | L-Aspartate [extracellular space] + ATP [cytosol] + H2O [cytosol] => ADP [cytosol] + L-Aspartate [cytosol] + H+ [cytosol] + Phosphate [cytosol] | several | 3.6.3.21 | k141_46_424 or k141_46_544 or k141_46_545 or k141_46_546 or k141_46_780 or (k141_46_544 and k141_46_545) | -
L aspartate reversible transport via proton symport | L-Aspartate [extracellular space] + H+ [extracellular space] => L-Aspartate [cytosol] + H+ [cytosol] | several | - | k141_27_52 | -
Beta Alanine transport in via proton symport | Beta-Alanine [extracellular space] + H+ [extracellular space] => Beta-Alanine [cytosol] + H+ [cytosol] | several | - | k141_45_124 | -
Biotin ABC transporter | ATP [cytosol] + Biotin [extracellular space] + H2O [cytosol] => ADP [cytosol] + Biotin [cytosol] + H+ [cytosol] + Phosphate [cytosol] | several | - | k141_46_1028 and k141_46_575 | -
Calcium efflux  via ABC system | ATP [cytosol] + Calcium [cytosol] + H2O [cytosol] => ADP [cytosol] + Calcium [extracellular space] + H+ [cytosol] + Phosphate [cytosol] | several | 3.6.3.8 | k141_22_2 | -
Cadmium transport out via ABC system | ATP [cytosol] + Cadmium [cytosol] + H2O [cytosol] => ADP [cytosol] + Cadmium [extracellular space] + H+ [cytosol] + Phosphate [cytosol] | several | 3.6.3.3, 3.6.3.46 | k141_27_50 or k141_45_250 | -
Cellobiose transport via ATP transporter | ATP [cytosol] + Cellobiose [extracellular space] + H2O [cytosol] => ADP [cytosol] + Cellobiose [cytosol] + H+ [cytosol] + Phosphate [cytosol] | several | - | (k141_46_234 and k141_46_235) or (k141_46_233 and k141_46_234 and k141_46_237) | -
Choline transport via ABC system | ATP [cytosol] + Choline [extracellular space] + H2O [cytosol] => ADP [cytosol] + Choline [cytosol] + H+ [cytosol] + Phosphate [cytosol] | several | - | k141_46_1105 or k141_46_876 | -
COAt | CoA [extracellular space] <=> CoA [cytosol] | several | - | - | -
L-cysteine transport via ABC system | ATP [cytosol] + L-Cysteine [extracellular space] + H2O [cytosol] => ADP [cytosol] + L-Cysteine [cytosol] + H+ [cytosol] + Phosphate [cytosol] | several | 3.6.3.21 | k141_46_424 or k141_46_544 or k141_46_545 or k141_46_780 or (k141_46_452 and k141_46_544) | -
D-alanine transport via proton symport | D-Alanine [extracellular space] + H+ [extracellular space] => D-Alanine [cytosol] + H+ [cytosol] | several | - | k141_27_76 or k141_46_6 | -
Dextrin transport in via proton symport | Dextrin [extracellular space] + H+ [extracellular space] => Dextrin [cytosol] + H+ [cytosol] | several | - | - | -
Dihydroxyacetone transport via facilitated diffusion | Dihydroxyacetone [extracellular space] <=> Dihydroxyacetone [cytosol] | several | - | - | -
Dipeptide transport via ABC system  ala asp | Ala L asp L [extracellular space] + ATP [cytosol] + H2O [cytosol] => ADP [cytosol] + Ala L asp L [cytosol] + H+ [cytosol] + Phosphate [cytosol] | several | - | k141_46_1122 and k141_46_1149 and k141_46_234 | -
Dipeptide transport via ABC system  gly glu | ATP [cytosol] + Gly glu L [extracellular space] + H2O [cytosol] => ADP [cytosol] + Gly glu L [cytosol] + H+ [cytosol] + Phosphate [cytosol] | several | - | k141_46_1122 and k141_46_1149 and k141_46_234 | -
Dipeptide transport via ABC system  met ala | ATP [cytosol] + H2O [cytosol] + Met L ala L C8H16N2O3S [extracellular space] => ADP [cytosol] + H+ [cytosol] + Met L ala L C8H16N2O3S [cytosol] + Phosphate [cytosol] | several | - | k141_46_1122 and k141_46_1149 and k141_46_234 | -
Dipeptide transport via ABC system  gly asp | ATP [cytosol] + Gly asp L [extracellular space] + H2O [cytosol] => ADP [cytosol] + Gly asp L [cytosol] + H+ [cytosol] + Phosphate [cytosol] | several | - | k141_46_1122 and k141_46_1149 and k141_46_234 | -
Dipeptide transport via ABC system  gly pro L | ATP [cytosol] + Gly pro L C7H12N2O3 [extracellular space] + H2O [cytosol] => ADP [cytosol] + Gly pro L C7H12N2O3 [cytosol] + H+ [cytosol] + Phosphate [cytosol] | several | - | k141_46_1122 and k141_46_1149 and k141_46_234 | -
Dipeptide transport via ABC system  cgly | ATP [cytosol] + Cys Gly [extracellular space] + H2O [cytosol] => ADP [cytosol] + Cys Gly [cytosol] + H+ [cytosol] + Phosphate [cytosol] | several | - | k141_46_1122 and k141_46_1149 and k141_46_234 | -
Dipeptide transport via ABC system  ala glu | Ala L glu L [extracellular space] + ATP [cytosol] + H2O [cytosol] => ADP [cytosol] + Ala L glu L [cytosol] + H+ [cytosol] + Phosphate [cytosol] | several | - | k141_46_1122 and k141_46_1149 and k141_46_234 | -
Dipeptide transport via ABC system  gly asn | ATP [cytosol] + Gly asn L [extracellular space] + H2O [cytosol] => ADP [cytosol] + Gly asn L [cytosol] + H+ [cytosol] + Phosphate [cytosol] | several | - | k141_46_1122 and k141_46_1149 and k141_46_234 | -
5-Deoxy-D-ribose transport by diffusion | 5'-deoxyribose [cytosol] => 5'-deoxyribose [extracellular space] | several | - | - | -
D-serine transport via proton symport | H+ [extracellular space] + D-Serine [extracellular space] => H+ [cytosol] + D-Serine [cytosol] | several | - | k141_27_52 or k141_27_76 or k141_46_6 | -
1-deoxy-d-xyluose transport | 1-deoxy-D-xylulose [extracellular space] <=> 1-deoxy-D-xylulose [periplasm] | several | - | - | -
Iron (II) transport via ABC system | ATP [cytosol] + Fe2+ [extracellular space] + H2O [cytosol] => ADP [cytosol] + Fe2+ [cytosol] + H+ [cytosol] + Phosphate [cytosol] | several | - | k141_46_584 or k141_46_657 or k141_46_917 or k141_46_977 | -
Iron (III) transport via ABC system | ATP [cytosol] + Iron (Fe3+) [extracellular space] + H2O [cytosol] => ADP [cytosol] + Iron (Fe3+) [cytosol] + H+ [cytosol] + Phosphate [cytosol] | several | 3.6.3.30 | k141_45_55 or k141_46_1105 or k141_46_148 or k141_46_416 or k141_46_757 | -
Ferric iron uptake, plasma membrane | Iron (Fe3+) [extracellular space] <=> Iron (Fe3+) [cytosol] | several | - | k141_46_16 | -
Iron  III  dicitrate transport via ABC system | ATP [cytosol] + 2 Citrate [extracellular space] + Iron (Fe3+) [extracellular space] + H2O [cytosol] => ADP [cytosol] + 2 Citrate [cytosol] + Iron (Fe3+) [cytosol] + H+ [cytosol] + Phosphate [cytosol] | several | - | k141_46_657 | -
D-fructose transport via PEP:Pyr PTS | D-Fructose [extracellular space] + Phosphoenolpyruvate [cytosol] => D-Fructose 1-phosphate [cytosol] + Pyruvate [cytosol] | several | - | k141_46_107 | -
Galactitol transport via PEP:Pyr PTS | Galactitol [extracellular space] + Phosphoenolpyruvate [cytosol] => Galactitol 1-phosphate [cytosol] + Pyruvate [cytosol] | several | - | k141_46_107 | -
D-galactose transport via ABC system | ATP [cytosol] + D-Galactose [extracellular space] + H2O [cytosol] => ADP [cytosol] + D-Galactose [cytosol] + H+ [cytosol] + Phosphate [cytosol] | several | 3.6.3.17 | k141_45_6 or k141_46_556 | -
D galactose transport in via proton symport | D-Galactose [extracellular space] + H+ [extracellular space] => D-Galactose [cytosol] + H+ [cytosol] | several | - | k141_45_2 | -
D-glucosamine transport via PEP:Pyr PTS | D-Glucosamine [extracellular space] + Phosphoenolpyruvate [cytosol] => D-Glucosamine 6-phosphate [cytosol] + Pyruvate [cytosol] | several | - | k141_46_107 or k141_46_304 | -
D-glucose transport via ABC system | ATP [cytosol] + D-Glucose [extracellular space] + H2O [cytosol] => ADP [cytosol] + D-Glucose [cytosol] + H+ [cytosol] + Phosphate [cytosol] | several | 3.6.3.17 | k141_45_6 or (k141_45_192 and k141_45_193) or (k141_14_9 and k141_45_17 and k141_45_193) or (k141_14_9 and k141_46_46 and k141_46_76) | -
D-glucose transport via PEP:Pyr PTS | D-Glucose [extracellular space] + Phosphoenolpyruvate [cytosol] => D-Glucose 6-phosphate [cytosol] + Pyruvate [cytosol] | several | - | k141_46_107 or k141_46_304 or (k141_46_107 and k141_46_304) | -
L-glutamine transport via ABC system | ATP [cytosol] + L-Glutamine [extracellular space] + H2O [cytosol] => ADP [cytosol] + L-Glutamine [cytosol] + H+ [cytosol] + Phosphate [cytosol] | several | 3.6.3.21 | k141_46_424 or k141_46_465 or k141_46_544 or k141_46_545 or k141_46_780 or (k141_46_424 and k141_46_451) or (k141_46_465 and k141_46_547) or (k141_46_544 and k141_46_545) or (k141_46_450 and k141_46_451 and k141_46_453 and k141_46_545) or (k141_46_451 and k141_46_546 and k141_46_547 and k141_46_548) | -
Glucan transport via ATP transporter | ATP [cytosol] + Beta-1,3/1,4-glucan (Barley, n=6, Glc beta1->3,4 Glc) [extracellular space] + H2O [cytosol] => ADP [cytosol] + Beta-1,3/1,4-glucan (Barley, n=6, Glc beta1->3,4 Glc) [cytosol] + H+ [cytosol] + Phosphate [cytosol] | several | - | k141_46_233 and k141_46_234 and k141_46_691 | -
Glucan transport via ATP transporter | ATP [cytosol] + Beta-1,3/1,4-glucan (Barley, n=4, Glc beta1->3,4 Glc) [extracellular space] + H2O [cytosol] => ADP [cytosol] + Beta-1,3/1,4-glucan (Barley, n=4, Glc beta1->3,4 Glc) [cytosol] + H+ [cytosol] + Phosphate [cytosol] | several | - | k141_46_233 and k141_46_234 and k141_46_691 | -
L-glutamate transport via ABC system | ATP [cytosol] + L-Glutamate [extracellular space] + H2O [cytosol] => ADP [cytosol] + L-Glutamate [cytosol] + H+ [cytosol] + Phosphate [cytosol] | several | 3.6.3.21 | k141_46_424 or k141_46_544 or k141_46_545 or k141_46_546 or k141_46_780 or (k141_46_544 and k141_46_545) | -
Glycine betaine transport via ABC system | ATP [cytosol] + Glycine betaine [extracellular space] + H2O [cytosol] => ADP [cytosol] + Glycine betaine [cytosol] + H+ [cytosol] + Phosphate [cytosol] | several | - | k141_46_1022 or k141_46_1105 or k141_46_876 or (k141_46_1022 and k141_46_1057) or (k141_46_1056 and k141_46_1057) | -
Sn-Glycerol 3-phosphate transport via ABC system | ATP [cytosol] + Glycerol 3-phosphate [extracellular space] + H2O [cytosol] => ADP [cytosol] + Glycerol 3-phosphate [cytosol] + H+ [cytosol] + Phosphate [cytosol] | several | 3.6.3.20 | (k141_14_9 and k141_46_385 and k141_46_47) or (k141_24_10 and k141_46_44 and k141_46_47) | -
Glycine transport via ABC system | ATP [cytosol] + Glycine [periplasm] + H2O [cytosol] => ADP [cytosol] + Glycine [cytosol] + H+ [cytosol] + Phosphate [cytosol] | several | - | (k141_46_423 and k141_46_451 and k141_46_546) or (k141_46_398 and k141_46_399 and k141_46_400 and k141_46_401) | -
Glutathione transport | ATP [cytosol] + Reduced glutathione [extracellular space] + H2O [cytosol] => ADP [cytosol] + Reduced glutathione [cytosol] + H+ [cytosol] + Phosphate [cytosol] | several | - | k141_46_1149 or (k141_46_1120 and k141_46_1149) or (k141_46_452 and k141_46_544) or (k141_46_544 and k141_46_545) or (k141_46_1119 and k141_46_1120 and k141_46_1149) | -
H2s transport (diffusion) | Hydrogen sulfide [cytosol] <=> Hydrogen sulfide [extracellular space] | several | - | none (spontaneous) | -
L-histidine transport via ABC system | ATP [cytosol] + H2O [cytosol] + L-Histidine [extracellular space] => ADP [cytosol] + H+ [cytosol] + L-Histidine [cytosol] + Phosphate [cytosol] | several | 3.6.3.21 | k141_46_424 or k141_46_544 or k141_46_545 or k141_46_549 or k141_46_780 | -
L histidine reversible transport via proton symport | H+ [extracellular space] + L-Histidine [extracellular space] => H+ [cytosol] + L-Histidine [cytosol] | several | - | k141_45_124 | -
Hydroxymethl pyrimidine phosphate ABC transport | 4-Amino-5-hydroxymethyl-2-methylpyrimidine [extracellular space] + ATP [cytosol] + H2O [cytosol] => 4-Amino-5-hydroxymethyl-2-methylpyrimidine [cytosol] + ADP [cytosol] + H+ [cytosol] + Phosphate [cytosol] | several | - | k141_46_1015 and k141_46_1016 | -
L-isoleucine transport via ABC system | ATP [cytosol] + H2O [cytosol] + L-Isoleucine [extracellular space] => ADP [cytosol] + H+ [cytosol] + L-Isoleucine [cytosol] + Phosphate [cytosol] | several | - | k141_46_424 or k141_46_544 or k141_46_545 or k141_46_780 or (k141_46_398 and k141_46_399 and k141_46_400 and k141_46_401) | -
L isoleucine reversible transport via proton symport | H+ [extracellular space] + L-Isoleucine [extracellular space] => H+ [cytosol] + L-Isoleucine [cytosol] | several | - | k141_46_621 or (k141_46_621 and k141_46_622) | -
Myo-Inositol transport (transport mechanism unknown - evidence from biolog data) | Myo-Inositol [extracellular space] <=> Myo-Inositol [cytosol] | several | - | - | -
Inositol transport in via ABC transport | ATP [cytosol] + H2O [cytosol] + Myo-Inositol [extracellular space] => ADP [cytosol] + H+ [cytosol] + Myo-Inositol [cytosol] + Phosphate [cytosol] | several | - | k141_14_9 and k141_45_18 | -
Inositol transport in via proton symport | H+ [extracellular space] + Myo-Inositol [extracellular space] => H+ [cytosol] + Myo-Inositol [cytosol] | several | - | k141_46_1130 | -
Lactose transport via ABC system (import) | ATP [cytosol] + H2O [cytosol] + Lactose [extracellular space] => ADP [cytosol] + H+ [cytosol] + Lactose [cytosol] + Phosphate [cytosol] | several | - | (k141_45_192 and k141_45_193) or (k141_46_233 and k141_46_237) | -
Cysteate transport via ABC system | L-Cysteate [extracellular space] + ATP [cytosol] + H2O [cytosol] => L-Cysteate [cytosol] + ADP [cytosol] + H+ [cytosol] + Phosphate [cytosol] | several | - | k141_46_371 | -
L-leucine transport via ABC system | ATP [cytosol] + H2O [cytosol] + L-Leucine [extracellular space] => ADP [cytosol] + H+ [cytosol] + L-Leucine [cytosol] + Phosphate [cytosol] | several | - | k141_46_424 or k141_46_544 or k141_46_545 or k141_46_780 or (k141_46_398 and k141_46_399 and k141_46_400 and k141_46_401) | -
L leucine reversible transport via proton symport | H+ [extracellular space] + L-Leucine [extracellular space] => H+ [cytosol] + L-Leucine [cytosol] | several | - | k141_46_443 or k141_46_621 or (k141_46_621 and k141_46_622) | -
Lipoate transport via proton symport | H+ [extracellular space] + Lipoate [extracellular space] => H+ [cytosol] + Lipoate [cytosol] | several | - | k141_45_221 | -
Laminoribiose transport via ABC-transporter | ATP [cytosol] + H2O [cytosol] + Laminaribiose [extracellular space] => ADP [cytosol] + H+ [cytosol] + Laminaribiose [cytosol] + Phosphate [cytosol] | several | - | k141_45_6 or (k141_46_233 and k141_46_234 and k141_46_237) | -
MALTHPabc | ATP [cytosol] + H2O [cytosol] + Maltoheptaose [extracellular space] => ADP [cytosol] + H+ [cytosol] + Maltoheptaose [cytosol] + Phosphate [cytosol] | several | - | k141_14_9 and k141_46_46 and k141_46_76 | -
Maltohexaose transport via ABC system | ATP [cytosol] + H2O [cytosol] + Maltohexaose [extracellular space] => ADP [cytosol] + H+ [cytosol] + Maltohexaose [cytosol] + Phosphate [cytosol] | several | - | k141_14_9 and k141_41_8 and k141_45_17 | -
Maltotriose transport via ABC system | ATP [cytosol] + H2O [cytosol] + Maltotriose [extracellular space] => ADP [cytosol] + H+ [cytosol] + Maltotriose [cytosol] + Phosphate [cytosol] | several | 3.6.3 | k141_41_8 or k141_45_6 or (k141_14_9 and k141_41_8 and k141_45_17) | -
Maltose transport via ABC system | ATP [cytosol] + H2O [cytosol] + Maltose [extracellular space] => ADP [cytosol] + H+ [cytosol] + Maltose [cytosol] + Phosphate [cytosol] | several | 3.6.3.19 | k141_14_9 or k141_41_8 or k141_45_6 or (k141_41_15 and k141_46_75) or (k141_41_8 and k141_45_17) or (k141_45_186 and k141_46_46) or (k141_45_192 and k141_45_193) or (k141_45_193 and k141_46_385) or (k141_46_46 and k141_46_47) or (k141_14_9 and k141_45_17 and k141_45_193) or (k141_14_9 and k141_46_46 and k141_46_76) | -
Maltose transport via PEP:Pyr PTS | Maltose [extracellular space] + Phosphoenolpyruvate [cytosol] => Maltose 6'-phosphate [cytosol] + Pyruvate [cytosol] | several | - | k141_46_107 or k141_46_304 or (k141_46_107 and k141_46_304) | -
D-Malate transport (transport mechanism unknown - evidence from biolog data) | D-Malate [extracellular space] <=> D-Malate [cytosol] | several | - | - | -
Mannobiose transport via ABC transporter | ATP [cytosol] + H2O [cytosol] + Mannobiose (beta-1,4) [extracellular space] => ADP [cytosol] + H+ [cytosol] + Mannobiose (beta-1,4) [cytosol] + Phosphate [cytosol] | several | - | (k141_46_234 and k141_46_235) or (k141_46_1122 and k141_46_234 and k141_46_235) | -
Mannotriose transport via ABC transporter | ATP [cytosol] + H2O [cytosol] + Mannotriose (beta-1,4) [extracellular space] => ADP [cytosol] + H+ [cytosol] + Mannotriose (beta-1,4) [cytosol] + Phosphate [cytosol] | several | - | k141_46_234 and k141_46_235 | -
D-mannose transport via PEP:Pyr PTS | D-Mannose [extracellular space] + Phosphoenolpyruvate [cytosol] => D-Mannose 6-phosphate [cytosol] + Pyruvate [cytosol] | several | - | k141_46_107 or (k141_46_107 and k141_46_304) | -